A KEGG organism pathway
Organism: Asticcacaulis sp. MM231 (Prokaryotes > Bacteria > Alphaproteobacteria > Asticcacaulis)
Genes are placed on KEGG's reference pathway by orthology. The organism may not use every step.
Only part of this genome's gene assignments is listed here.

Reaction sequence 1 (genes listed for only part of it)
Step 1: L-Glutamate => 4-Aminobutanoate. Reaction R00261.
Step 2: 4-Aminobutanoate <=> Succinate semialdehyde. 4-Aminobutanoate + 2-Oxoglutarate <=> Succinate semialdehyde + L-Glutamate (R01648, EC 2.6.1.19). Catalysed by 4-aminobutyrate aminotransferase: puuE_2 (MMA231_03635); 4-aminobutyrate aminotransferase / (S)-3-amino-2-methylpropionate transaminase / 5-aminovalerate transaminase: puuE_1 (MMA231_00561).
Step 3: Succinate semialdehyde => Succinate. Succinate semialdehyde + NAD+ + H2O <=> Succinate + NADH + H+ (R00713, EC 1.2.1.16). Catalysed by succinate-semialdehyde dehydrogenase / glutarate-semialdehyde dehydrogenase: gabD_1 (MMA231_01532), gabD_2 (MMA231_03633), gabD1 (MMA231_03697). Alternatively: Succinate semialdehyde + NADP+ + H2O <=> Succinate + NADPH + H+ (R00714, EC 1.2.1.16, 1.2.1.79). Catalysed by succinate-semialdehyde dehydrogenase / glutarate-semialdehyde dehydrogenase: gabD_1, gabD_2, gabD1.

Reaction sequence 2 (genes listed for only part of it)
Step 1: Acetyl-CoA <=> Acetoacetyl-CoA. 2 Acetyl-CoA <=> CoA + Acetoacetyl-CoA (R00238, EC 2.3.1.9). Catalysed by acetyl-CoA C-acetyltransferase: phaA (MMA231_01064), thlA (MMA231_01493), fadA (MMA231_02431).
Step 2: Acetoacetyl-CoA + Acetyl-CoA => (S)-3-Hydroxy-3-methylglutaryl-CoA. Reaction R01978.
Step 3: (S)-3-Hydroxy-3-methylglutaryl-CoA => Acetoacetate + Acetyl-CoA. (S)-3-Hydroxy-3-methylglutaryl-CoA <=> Acetyl-CoA + Acetoacetate (R01360, EC 4.1.3.4). Catalysed by hydroxymethylglutaryl-CoA lyase: liuE (MMA231_00284).
Step 4: Acetoacetate <=> (R)-3-Hydroxybutanoate. (R)-3-Hydroxybutanoate + NAD+ <=> Acetoacetate + NADH + H+ (R01361, EC 1.1.1.30). Catalysed by 3-hydroxybutyrate dehydrogenase: bdhA (MMA231_00590).
Step 5: From the product of step 3: Acetoacetate => Acetone. Reaction R01366.

Further reactions
* Acetoacetate <=> Acetoacetyl-CoA. Succinyl-CoA + Acetoacetate <=> Succinate + Acetoacetyl-CoA (R00410, EC 2.8.3.5). Catalysed by 3-oxoacid CoA-transferase subunit A: scoA (MMA231_02298); 3-oxoacid CoA-transferase subunit B: scoB (MMA231_02299).
* Succinate <=> Fumarate. Quinone + Succinate <=> Hydroquinone + Fumarate (R02164, EC 1.3.5.1). Catalysed by succinate dehydrogenase flavoprotein subunit: sdhA (MMA231_00294); succinate dehydrogenase iron-sulfur subunit: sdhB (MMA231_00295).
* Pyruvate => (S)-2-Acetolactate. (S)-2-Acetolactate + CO2 <=> 2 Pyruvate (R00226, EC 2.2.1.6). Catalysed by acetolactate synthase I/II/III large subunit: ilvG_1 (MMA231_00663), ilvG_2 (MMA231_02742).
* Crotonoyl-CoA <=> (S)-3-Hydroxybutanoyl-CoA. (S)-3-Hydroxybutanoyl-CoA <=> Crotonoyl-CoA + H2O (R03026, EC 4.2.1.17). Catalysed by 3-hydroxyacyl-CoA dehydrogenase / enoyl-CoA hydratase / 3-hydroxybutyryl-CoA epimerase: fadJ (MMA231_02430).
* (S)-3-Hydroxybutanoyl-CoA <=> Acetoacetyl-CoA. (S)-3-Hydroxybutanoyl-CoA + NAD+ <=> Acetoacetyl-CoA + NADH + H+ (R01975, EC 1.1.1.35). Catalysed by 3-hydroxyacyl-CoA dehydrogenase / enoyl-CoA hydratase / 3-hydroxybutyryl-CoA epimerase: fadJ.
* (S)-3-Hydroxybutanoyl-CoA <=> Acetoacetyl-CoA. (S)-3-Hydroxybutanoyl-CoA + NADP+ <=> Acetoacetyl-CoA + NADPH + H+ (R01976, EC 1.1.1.157). Catalysed by 3-hydroxybutyryl-CoA dehydrogenase: mmgB (MMA231_00400).
* (S)-3-Hydroxybutanoyl-CoA <=> (R)-3-Hydroxybutanoyl-CoA (R03276, EC 5.1.2.3). Catalysed by 3-hydroxyacyl-CoA dehydrogenase / enoyl-CoA hydratase / 3-hydroxybutyryl-CoA epimerase: fadJ.
* (R)-3-Hydroxybutanoyl-CoA <=> Crotonoyl-CoA. (R)-3-Hydroxybutanoyl-CoA <=> Crotonoyl-CoA + H2O (R03027, EC 4.2.1.55). Catalysed by 3-hydroxybutyryl-CoA dehydratase: phaJ (MMA231_02613).

This pathway is Butanoate metabolism - Asticcacaulis sp. MM231.
KEGG pathway astm00650
Class: Metabolism > Carbohydrate metabolism
